One subsystem of ecModel_batch (SysBioChalmers/EnzymeConstrained_humanModels), a genome-scale metabolic model of Homo sapiens: 21240 reactions and 2308 genes (part 101 of 103).
The model file names no subsystems; reactions are grouped by the subsystem or pathway that their identifiers have in BiGG, VMH, KEGG or MetaCyc, so a group may be only a fragment of its pathway.

reaction | equation | compartment | EC | gene rule | PMID
(reversible) (No2) | 4.62963e-05 prot_P05413 [extracellular] + pmet_HMR_0164_REV [cytosol] => valeric acid [extracellular] | several | - | FABP3 | -
(reversible) (No3) | 4.62963e-05 prot_Q6PCB7 [extracellular] + pmet_HMR_0164_REV [cytosol] => valeric acid [extracellular] | several | - | SLC27A1 | -
(reversible) (No4) | 4.62963e-05 prot_P16671 [extracellular] + pmet_HMR_0164_REV [cytosol] => valeric acid [extracellular] | several | - | CD36 | -
(reversible) (No5) | 4.62963e-05 prot_Q5K4L6 [extracellular] + pmet_HMR_0164_REV [cytosol] => valeric acid [extracellular] | several | - | SLC27A3 | -
(reversible) (No6) | 4.62963e-05 prot_P12104 [extracellular] + pmet_HMR_0164_REV [cytosol] => valeric acid [extracellular] | several | - | FABP2 | -
(reversible) (No7) | 4.62963e-05 prot_P07148 [extracellular] + pmet_HMR_0164_REV [cytosol] => valeric acid [extracellular] | several | - | FABP1 | -
(reversible) (No8) | 4.62963e-05 prot_O15540 [extracellular] + pmet_HMR_0164_REV [cytosol] => valeric acid [extracellular] | several | - | FABP7 | -
(reversible) (No9) | 4.62963e-05 prot_Q01469 [extracellular] + pmet_HMR_0164_REV [cytosol] => valeric acid [extracellular] | several | - | FABP5 | -
(reversible) (No10) | 4.62963e-05 prot_Q6P1M0 [extracellular] + pmet_HMR_0164_REV [cytosol] => valeric acid [extracellular] | several | - | SLC27A4 | -
(reversible) (No11) | 4.62963e-05 prot_P51161 [extracellular] + pmet_HMR_0164_REV [cytosol] => valeric acid [extracellular] | several | - | FABP6 | -
(reversible) (No12) | 4.62963e-05 prot_P15090 [extracellular] + pmet_HMR_0164_REV [cytosol] => valeric acid [extracellular] | several | - | FABP4 | -
(reversible) (No13) | 4.62963e-05 prot_Q0Z7S8 [extracellular] + pmet_HMR_0164_REV [cytosol] => valeric acid [extracellular] | several | - | FABP9 | -
(reversible) (No1) | 4.62963e-05 prot_Q9Y2P4 [extracellular] + pmet_HMR_0167_REV [cytosol] => hexanoic acid [extracellular] | several | - | SLC27A6 | -
(reversible) (No2) | 4.62963e-05 prot_P05413 [extracellular] + pmet_HMR_0167_REV [cytosol] => hexanoic acid [extracellular] | several | - | FABP3 | -
(reversible) (No3) | 4.62963e-05 prot_Q6PCB7 [extracellular] + pmet_HMR_0167_REV [cytosol] => hexanoic acid [extracellular] | several | - | SLC27A1 | -
(reversible) (No4) | 4.62963e-05 prot_P16671 [extracellular] + pmet_HMR_0167_REV [cytosol] => hexanoic acid [extracellular] | several | - | CD36 | -
(reversible) (No5) | 4.62963e-05 prot_Q5K4L6 [extracellular] + pmet_HMR_0167_REV [cytosol] => hexanoic acid [extracellular] | several | - | SLC27A3 | -
(reversible) (No6) | 4.62963e-05 prot_P12104 [extracellular] + pmet_HMR_0167_REV [cytosol] => hexanoic acid [extracellular] | several | - | FABP2 | -
(reversible) (No7) | 4.62963e-05 prot_P07148 [extracellular] + pmet_HMR_0167_REV [cytosol] => hexanoic acid [extracellular] | several | - | FABP1 | -
(reversible) (No8) | 4.62963e-05 prot_O15540 [extracellular] + pmet_HMR_0167_REV [cytosol] => hexanoic acid [extracellular] | several | - | FABP7 | -
(reversible) (No9) | 4.62963e-05 prot_Q01469 [extracellular] + pmet_HMR_0167_REV [cytosol] => hexanoic acid [extracellular] | several | - | FABP5 | -
(reversible) (No10) | 4.62963e-05 prot_Q6P1M0 [extracellular] + pmet_HMR_0167_REV [cytosol] => hexanoic acid [extracellular] | several | - | SLC27A4 | -
(reversible) (No11) | 4.62963e-05 prot_P51161 [extracellular] + pmet_HMR_0167_REV [cytosol] => hexanoic acid [extracellular] | several | - | FABP6 | -
(reversible) (No12) | 4.62963e-05 prot_P15090 [extracellular] + pmet_HMR_0167_REV [cytosol] => hexanoic acid [extracellular] | several | - | FABP4 | -
(reversible) (No13) | 4.62963e-05 prot_Q0Z7S8 [extracellular] + pmet_HMR_0167_REV [cytosol] => hexanoic acid [extracellular] | several | - | FABP9 | -
(reversible) (No1) | 4.62963e-05 prot_Q9Y2P4 [extracellular] + pmet_HMR_0170_REV [cytosol] => heptylic acid [extracellular] | several | - | SLC27A6 | -
(reversible) (No2) | 4.62963e-05 prot_P05413 [extracellular] + pmet_HMR_0170_REV [cytosol] => heptylic acid [extracellular] | several | - | FABP3 | -
(reversible) (No3) | 4.62963e-05 prot_Q6PCB7 [extracellular] + pmet_HMR_0170_REV [cytosol] => heptylic acid [extracellular] | several | - | SLC27A1 | -
(reversible) (No4) | 4.62963e-05 prot_P16671 [extracellular] + pmet_HMR_0170_REV [cytosol] => heptylic acid [extracellular] | several | - | CD36 | -
(reversible) (No5) | 4.62963e-05 prot_Q5K4L6 [extracellular] + pmet_HMR_0170_REV [cytosol] => heptylic acid [extracellular] | several | - | SLC27A3 | -
(reversible) (No6) | 4.62963e-05 prot_P12104 [extracellular] + pmet_HMR_0170_REV [cytosol] => heptylic acid [extracellular] | several | - | FABP2 | -
(reversible) (No7) | 4.62963e-05 prot_P07148 [extracellular] + pmet_HMR_0170_REV [cytosol] => heptylic acid [extracellular] | several | - | FABP1 | -
(reversible) (No8) | 4.62963e-05 prot_O15540 [extracellular] + pmet_HMR_0170_REV [cytosol] => heptylic acid [extracellular] | several | - | FABP7 | -
(reversible) (No9) | 4.62963e-05 prot_Q01469 [extracellular] + pmet_HMR_0170_REV [cytosol] => heptylic acid [extracellular] | several | - | FABP5 | -
(reversible) (No10) | 4.62963e-05 prot_Q6P1M0 [extracellular] + pmet_HMR_0170_REV [cytosol] => heptylic acid [extracellular] | several | - | SLC27A4 | -
(reversible) (No11) | 4.62963e-05 prot_P51161 [extracellular] + pmet_HMR_0170_REV [cytosol] => heptylic acid [extracellular] | several | - | FABP6 | -
(reversible) (No12) | 4.62963e-05 prot_P15090 [extracellular] + pmet_HMR_0170_REV [cytosol] => heptylic acid [extracellular] | several | - | FABP4 | -
(reversible) (No13) | 4.62963e-05 prot_Q0Z7S8 [extracellular] + pmet_HMR_0170_REV [cytosol] => heptylic acid [extracellular] | several | - | FABP9 | -
(reversible) (No1) | 4.62963e-05 prot_Q9Y2P4 [extracellular] + pmet_HMR_0173_REV [cytosol] => octanoic acid [extracellular] | several | - | SLC27A6 | -
(reversible) (No2) | 4.62963e-05 prot_P05413 [extracellular] + pmet_HMR_0173_REV [cytosol] => octanoic acid [extracellular] | several | - | FABP3 | -
(reversible) (No3) | 4.62963e-05 prot_Q6PCB7 [extracellular] + pmet_HMR_0173_REV [cytosol] => octanoic acid [extracellular] | several | - | SLC27A1 | -
(reversible) (No4) | 4.62963e-05 prot_P16671 [extracellular] + pmet_HMR_0173_REV [cytosol] => octanoic acid [extracellular] | several | - | CD36 | -
(reversible) (No5) | 4.62963e-05 prot_Q5K4L6 [extracellular] + pmet_HMR_0173_REV [cytosol] => octanoic acid [extracellular] | several | - | SLC27A3 | -
(reversible) (No6) | 4.62963e-05 prot_P12104 [extracellular] + pmet_HMR_0173_REV [cytosol] => octanoic acid [extracellular] | several | - | FABP2 | -
(reversible) (No7) | 4.62963e-05 prot_P07148 [extracellular] + pmet_HMR_0173_REV [cytosol] => octanoic acid [extracellular] | several | - | FABP1 | -
(reversible) (No8) | 4.62963e-05 prot_O15540 [extracellular] + pmet_HMR_0173_REV [cytosol] => octanoic acid [extracellular] | several | - | FABP7 | -
(reversible) (No9) | 4.62963e-05 prot_Q01469 [extracellular] + pmet_HMR_0173_REV [cytosol] => octanoic acid [extracellular] | several | - | FABP5 | -
(reversible) (No10) | 4.62963e-05 prot_Q6P1M0 [extracellular] + pmet_HMR_0173_REV [cytosol] => octanoic acid [extracellular] | several | - | SLC27A4 | -
(reversible) (No11) | 4.62963e-05 prot_P51161 [extracellular] + pmet_HMR_0173_REV [cytosol] => octanoic acid [extracellular] | several | - | FABP6 | -
(reversible) (No12) | 4.62963e-05 prot_P15090 [extracellular] + pmet_HMR_0173_REV [cytosol] => octanoic acid [extracellular] | several | - | FABP4 | -
(reversible) (No13) | 4.62963e-05 prot_Q0Z7S8 [extracellular] + pmet_HMR_0173_REV [cytosol] => octanoic acid [extracellular] | several | - | FABP9 | -
(reversible) (No1) | 4.62963e-05 prot_Q9Y2P4 [extracellular] + pmet_HMR_0176_REV [cytosol] => nonanoic acid [extracellular] | several | - | SLC27A6 | -
(reversible) (No2) | 4.62963e-05 prot_P05413 [extracellular] + pmet_HMR_0176_REV [cytosol] => nonanoic acid [extracellular] | several | - | FABP3 | -
(reversible) (No3) | 4.62963e-05 prot_Q6PCB7 [extracellular] + pmet_HMR_0176_REV [cytosol] => nonanoic acid [extracellular] | several | - | SLC27A1 | -
(reversible) (No4) | 4.62963e-05 prot_P16671 [extracellular] + pmet_HMR_0176_REV [cytosol] => nonanoic acid [extracellular] | several | - | CD36 | -
(reversible) (No5) | 4.62963e-05 prot_Q5K4L6 [extracellular] + pmet_HMR_0176_REV [cytosol] => nonanoic acid [extracellular] | several | - | SLC27A3 | -
(reversible) (No6) | 4.62963e-05 prot_P12104 [extracellular] + pmet_HMR_0176_REV [cytosol] => nonanoic acid [extracellular] | several | - | FABP2 | -
(reversible) (No7) | 4.62963e-05 prot_P07148 [extracellular] + pmet_HMR_0176_REV [cytosol] => nonanoic acid [extracellular] | several | - | FABP1 | -
(reversible) (No8) | 4.62963e-05 prot_O15540 [extracellular] + pmet_HMR_0176_REV [cytosol] => nonanoic acid [extracellular] | several | - | FABP7 | -
(reversible) (No9) | 4.62963e-05 prot_Q01469 [extracellular] + pmet_HMR_0176_REV [cytosol] => nonanoic acid [extracellular] | several | - | FABP5 | -
(reversible) (No10) | 4.62963e-05 prot_Q6P1M0 [extracellular] + pmet_HMR_0176_REV [cytosol] => nonanoic acid [extracellular] | several | - | SLC27A4 | -
(reversible) (No11) | 4.62963e-05 prot_P51161 [extracellular] + pmet_HMR_0176_REV [cytosol] => nonanoic acid [extracellular] | several | - | FABP6 | -
(reversible) (No12) | 4.62963e-05 prot_P15090 [extracellular] + pmet_HMR_0176_REV [cytosol] => nonanoic acid [extracellular] | several | - | FABP4 | -
(reversible) (No13) | 4.62963e-05 prot_Q0Z7S8 [extracellular] + pmet_HMR_0176_REV [cytosol] => nonanoic acid [extracellular] | several | - | FABP9 | -
(reversible) (No1) | 4.62963e-05 prot_Q9Y2P4 [extracellular] + pmet_HMR_0179_REV [cytosol] => decanoic acid [extracellular] | several | - | SLC27A6 | -
(reversible) (No2) | 4.62963e-05 prot_P05413 [extracellular] + pmet_HMR_0179_REV [cytosol] => decanoic acid [extracellular] | several | - | FABP3 | -
(reversible) (No3) | 4.62963e-05 prot_Q6PCB7 [extracellular] + pmet_HMR_0179_REV [cytosol] => decanoic acid [extracellular] | several | - | SLC27A1 | -
(reversible) (No4) | 4.62963e-05 prot_P16671 [extracellular] + pmet_HMR_0179_REV [cytosol] => decanoic acid [extracellular] | several | - | CD36 | -
(reversible) (No5) | 4.62963e-05 prot_Q5K4L6 [extracellular] + pmet_HMR_0179_REV [cytosol] => decanoic acid [extracellular] | several | - | SLC27A3 | -
(reversible) (No6) | 4.62963e-05 prot_P12104 [extracellular] + pmet_HMR_0179_REV [cytosol] => decanoic acid [extracellular] | several | - | FABP2 | -
(reversible) (No7) | 4.62963e-05 prot_P07148 [extracellular] + pmet_HMR_0179_REV [cytosol] => decanoic acid [extracellular] | several | - | FABP1 | -
(reversible) (No8) | 4.62963e-05 prot_O15540 [extracellular] + pmet_HMR_0179_REV [cytosol] => decanoic acid [extracellular] | several | - | FABP7 | -
(reversible) (No9) | 4.62963e-05 prot_Q01469 [extracellular] + pmet_HMR_0179_REV [cytosol] => decanoic acid [extracellular] | several | - | FABP5 | -
(reversible) (No10) | 4.62963e-05 prot_Q6P1M0 [extracellular] + pmet_HMR_0179_REV [cytosol] => decanoic acid [extracellular] | several | - | SLC27A4 | -
(reversible) (No11) | 4.62963e-05 prot_P51161 [extracellular] + pmet_HMR_0179_REV [cytosol] => decanoic acid [extracellular] | several | - | FABP6 | -
(reversible) (No12) | 4.62963e-05 prot_P15090 [extracellular] + pmet_HMR_0179_REV [cytosol] => decanoic acid [extracellular] | several | - | FABP4 | -
(reversible) (No13) | 4.62963e-05 prot_Q0Z7S8 [extracellular] + pmet_HMR_0179_REV [cytosol] => decanoic acid [extracellular] | several | - | FABP9 | -
(reversible) (No1) | 4.62963e-05 prot_Q9Y2P4 [extracellular] + pmet_HMR_0183_REV [cytosol] => undecylic acid [extracellular] | several | - | SLC27A6 | -
(reversible) (No2) | 4.62963e-05 prot_P05413 [extracellular] + pmet_HMR_0183_REV [cytosol] => undecylic acid [extracellular] | several | - | FABP3 | -
(reversible) (No3) | 4.62963e-05 prot_Q6PCB7 [extracellular] + pmet_HMR_0183_REV [cytosol] => undecylic acid [extracellular] | several | - | SLC27A1 | -
(reversible) (No4) | 4.62963e-05 prot_P16671 [extracellular] + pmet_HMR_0183_REV [cytosol] => undecylic acid [extracellular] | several | - | CD36 | -
(reversible) (No5) | 4.62963e-05 prot_Q5K4L6 [extracellular] + pmet_HMR_0183_REV [cytosol] => undecylic acid [extracellular] | several | - | SLC27A3 | -
(reversible) (No6) | 4.62963e-05 prot_P12104 [extracellular] + pmet_HMR_0183_REV [cytosol] => undecylic acid [extracellular] | several | - | FABP2 | -
(reversible) (No7) | 4.62963e-05 prot_P07148 [extracellular] + pmet_HMR_0183_REV [cytosol] => undecylic acid [extracellular] | several | - | FABP1 | -
(reversible) (No8) | 4.62963e-05 prot_O15540 [extracellular] + pmet_HMR_0183_REV [cytosol] => undecylic acid [extracellular] | several | - | FABP7 | -
(reversible) (No9) | 4.62963e-05 prot_Q01469 [extracellular] + pmet_HMR_0183_REV [cytosol] => undecylic acid [extracellular] | several | - | FABP5 | -
(reversible) (No10) | 4.62963e-05 prot_Q6P1M0 [extracellular] + pmet_HMR_0183_REV [cytosol] => undecylic acid [extracellular] | several | - | SLC27A4 | -
(reversible) (No11) | 4.62963e-05 prot_P51161 [extracellular] + pmet_HMR_0183_REV [cytosol] => undecylic acid [extracellular] | several | - | FABP6 | -
(reversible) (No12) | 4.62963e-05 prot_P15090 [extracellular] + pmet_HMR_0183_REV [cytosol] => undecylic acid [extracellular] | several | - | FABP4 | -
(reversible) (No13) | 4.62963e-05 prot_Q0Z7S8 [extracellular] + pmet_HMR_0183_REV [cytosol] => undecylic acid [extracellular] | several | - | FABP9 | -
(reversible) (No1) | 1.25125e-05 prot_P42285 [extracellular] + pmet_HMR_6512_REV [extracellular] => FAD [cytosol] | several | - | MTREX | -
(reversible) (No2) | 1.54321e-05 prot_Q9NRX4 [extracellular] + pmet_HMR_6512_REV [extracellular] => FAD [cytosol] | several | - | PHPT1 | -
(reversible) (No3) | 2.86074e-07 prot_Q13613 [extracellular] + pmet_HMR_6512_REV [extracellular] => FAD [cytosol] | several | - | MTMR1 | -
(reversible) (No4) | 7.84683e-07 prot_O14494 [extracellular] + pmet_HMR_6512_REV [extracellular] => FAD [cytosol] | several | - | PLPP1 | -
(reversible) (No5) | 0.00308642 prot_Q96Q11 [extracellular] + pmet_HMR_6512_REV [extracellular] => FAD [cytosol] | several | - | TRNT1 | -
(reversible) (No6) | 2.86074e-07 prot_Q13614 [extracellular] + pmet_HMR_6512_REV [extracellular] => FAD [cytosol] | several | - | MTMR2 | -
(reversible) (No7) | 2.86074e-07 prot_Q9BX95 [extracellular] + pmet_HMR_6512_REV [extracellular] => FAD [cytosol] | several | - | SGPP1 | -
(reversible) (No8) | 2.86074e-07 prot_Q9Y217 [extracellular] + pmet_HMR_6512_REV [extracellular] => FAD [cytosol] | several | - | MTMR6 | -
(reversible) (No9) | 7.84683e-07 prot_O43688 [extracellular] + pmet_HMR_6512_REV [extracellular] => FAD [cytosol] | several | - | PLPP2 | -
(reversible) (No10) | 7.84683e-07 prot_O14495 [extracellular] + pmet_HMR_6512_REV [extracellular] => FAD [cytosol] | several | - | PLPP3 | -
(reversible) (No11) | 2.86074e-07 prot_Q8IWX5 [extracellular] + pmet_HMR_6512_REV [extracellular] => FAD [cytosol] | several | - | SGPP2 | -
(reversible) (No1) | 1.85185e-05 prot_Q9NYP7 [extracellular] + pmet_HMR_0158_REV [cytosol] => butyryl-CoA [mitochondria] + L-carnitine [cytosol] | several | - | ELOVL5 | -
(reversible) (No2) | 1.85185e-05 prot_Q9NRZ5 [extracellular] + pmet_HMR_0158_REV [cytosol] => butyryl-CoA [mitochondria] + L-carnitine [cytosol] | several | - | AGPAT4 | -
(reversible) (No3) | 3.10945e-08 prot_Q9NST1 [extracellular] + pmet_HMR_0158_REV [cytosol] => butyryl-CoA [mitochondria] + L-carnitine [cytosol] | several | - | PNPLA3 | -
(reversible) (No4) | 5.04134e-07 prot_Q16635 [extracellular] + pmet_HMR_0158_REV [cytosol] => butyryl-CoA [mitochondria] + L-carnitine [cytosol] | several | - | TAFAZZIN | -
(reversible) (No5) | 0.000383894 prot_Q6P1A2 [extracellular] + pmet_HMR_0158_REV [cytosol] => butyryl-CoA [mitochondria] + L-carnitine [cytosol] | several | - | LPCAT3 | -
(reversible) (No6) | 1.85185e-05 prot_Q92604 [extracellular] + pmet_HMR_0158_REV [cytosol] => butyryl-CoA [mitochondria] + L-carnitine [cytosol] | several | - | LPGAT1 | -
(reversible) (No7) | 1.85185e-05 prot_Q96N66 [extracellular] + pmet_HMR_0158_REV [cytosol] => butyryl-CoA [mitochondria] + L-carnitine [cytosol] | several | - | MBOAT7 | -
(reversible) (No8) | 1.85185e-05 prot_Q5FWF5 [extracellular] + pmet_HMR_0158_REV [cytosol] => butyryl-CoA [mitochondria] + L-carnitine [cytosol] | several | - | ESCO1 | -
(reversible) (No9) | 1.85185e-05 prot_Q6ZWT7 [extracellular] + pmet_HMR_0158_REV [cytosol] => butyryl-CoA [mitochondria] + L-carnitine [cytosol] | several | - | MBOAT2 | -
(reversible) (No10) | 7.01459e-07 prot_P00533 [extracellular] + pmet_HMR_0158_REV [cytosol] => butyryl-CoA [mitochondria] + L-carnitine [cytosol] | several | - | EGFR | -
(reversible) (No11) | 5.04134e-07 prot_Q9NWU1 [extracellular] + pmet_HMR_0158_REV [cytosol] => butyryl-CoA [mitochondria] + L-carnitine [cytosol] | several | - | OXSM | -
(reversible) (No12) | 1.85185e-05 prot_Q9NRZ7 [extracellular] + pmet_HMR_0158_REV [cytosol] => butyryl-CoA [mitochondria] + L-carnitine [cytosol] | several | - | AGPAT3 | -
(reversible) (No13) | 5.04134e-07 prot_O00400 [extracellular] + pmet_HMR_0158_REV [cytosol] => butyryl-CoA [mitochondria] + L-carnitine [cytosol] | several | - | SLC33A1 | -
(reversible) (No14) | 1.85185e-05 prot_Q9H5J4 [extracellular] + pmet_HMR_0158_REV [cytosol] => butyryl-CoA [mitochondria] + L-carnitine [cytosol] | several | - | ELOVL6 | -
(reversible) (No15) | 1.85185e-05 prot_Q56NI9 [extracellular] + pmet_HMR_0158_REV [cytosol] => butyryl-CoA [mitochondria] + L-carnitine [cytosol] | several | - | ESCO2 | -
(reversible) (No16) | 0.000383894 prot_Q643R3 [extracellular] + pmet_HMR_0158_REV [cytosol] => butyryl-CoA [mitochondria] + L-carnitine [cytosol] | several | - | LPCAT4 | -
(reversible) (No17) | 2.09657e-06 prot_O43820 [extracellular] + pmet_HMR_0158_REV [cytosol] => butyryl-CoA [mitochondria] + L-carnitine [cytosol] | several | - | HYAL3 | -
(reversible) (No18) | 1.85185e-05 prot_Q9NXB9 [extracellular] + pmet_HMR_0158_REV [cytosol] => butyryl-CoA [mitochondria] + L-carnitine [cytosol] | several | - | ELOVL2 | -
(reversible) (No1) | 5.24109e-06 prot_P30838 [extracellular] + pmet_HMR_4843_REV [mitochondria] => GDP [cytosol] + GTP [mitochondria] | several | - | ALDH3A1 | -
(reversible) (No2) | 5.24109e-06 prot_P48448 [extracellular] + pmet_HMR_4843_REV [mitochondria] => GDP [cytosol] + GTP [mitochondria] | several | - | ALDH3B2 | -
(reversible) (No3) | 5.24109e-06 prot_P47895 [extracellular] + pmet_HMR_4843_REV [mitochondria] => GDP [cytosol] + GTP [mitochondria] | several | - | ALDH1A3 | -
(reversible) (No1) | 7.01459e-10 prot_Q12769 [extracellular] + pmet_HMR_7796_REV [nucleus] => UTP [cytosol] | several | - | NUP160 | -
(reversible) (No2) | 7.01459e-10 prot_Q8WUM0 [extracellular] + pmet_HMR_7796_REV [nucleus] => UTP [cytosol] | several | - | NUP133 | -
(reversible) (No3) | 7.01459e-10 prot_Q8NFH4 [extracellular] + pmet_HMR_7796_REV [nucleus] => UTP [cytosol] | several | - | NUP37 | -
(reversible) (No4) | 7.01459e-10 prot_Q9UKX7 [extracellular] + pmet_HMR_7796_REV [nucleus] => UTP [cytosol] | several | - | NUP50 | -
(reversible) (No5) | 7.01459e-10 prot_Q5SRE5 [extracellular] + pmet_HMR_7796_REV [nucleus] => UTP [cytosol] | several | - | NUP188 | -
(reversible) (No6) | 7.01459e-10 prot_Q8N1F7 [extracellular] + pmet_HMR_7796_REV [nucleus] => UTP [cytosol] | several | - | NUP93 | -
(reversible) (No7) | 7.01459e-10 prot_Q99567 [extracellular] + pmet_HMR_7796_REV [nucleus] => UTP [cytosol] | several | - | NUP88 | -
(reversible) (No8) | 7.01459e-10 prot_P52948 [extracellular] + pmet_HMR_7796_REV [nucleus] => UTP [cytosol] | several | - | NUP98 | -
(reversible) (No9) | 7.01459e-10 prot_P57740 [extracellular] + pmet_HMR_7796_REV [nucleus] => UTP [cytosol] | several | - | NUP107 | -
(reversible) (No10) | 7.01459e-10 prot_O75694 [extracellular] + pmet_HMR_7796_REV [nucleus] => UTP [cytosol] | several | - | NUP155 | -
(reversible) (No11) | 7.01459e-10 prot_Q8NFH3 [extracellular] + pmet_HMR_7796_REV [nucleus] => UTP [cytosol] | several | - | NUP43 | -
(reversible) (No12) | 7.01459e-10 prot_P49790 [extracellular] + pmet_HMR_7796_REV [nucleus] => UTP [cytosol] | several | - | NUP153 | -
(reversible) (No13) | 7.01459e-10 prot_Q9BW27 [extracellular] + pmet_HMR_7796_REV [nucleus] => UTP [cytosol] | several | - | NUP85 | -
(reversible) (No14) | 7.01459e-10 prot_P35658 [extracellular] + pmet_HMR_7796_REV [nucleus] => UTP [cytosol] | several | - | NUP214 | -
(reversible) (No15) | 7.01459e-10 prot_Q8TEM1 [extracellular] + pmet_HMR_7796_REV [nucleus] => UTP [cytosol] | several | - | NUP210 | -
(reversible) (No16) | 7.01459e-10 prot_O15504 [extracellular] + pmet_HMR_7796_REV [nucleus] => UTP [cytosol] | several | - | NUP42 | -
(reversible) (No17) | 7.01459e-10 prot_Q7Z3B4 [extracellular] + pmet_HMR_7796_REV [nucleus] => UTP [cytosol] | several | - | NUP54 | -
(reversible) (No18) | 7.01459e-10 prot_Q9BVL2 [extracellular] + pmet_HMR_7796_REV [nucleus] => UTP [cytosol] | several | - | NUP58 | -
(reversible) (No19) | 7.01459e-10 prot_Q5VU65 [extracellular] + pmet_HMR_7796_REV [nucleus] => UTP [cytosol] | several | - | NUP210L | -
(reversible) (No20) | 1.4245e-05 prot_P49792 [extracellular] + pmet_HMR_7796_REV [nucleus] => UTP [cytosol] | several | - | RANBP2 | -
(reversible) (No21) | 7.01459e-10 prot_Q92621 [extracellular] + pmet_HMR_7796_REV [nucleus] => UTP [cytosol] | several | - | NUP205 | -
(reversible) (No22) | 7.01459e-10 prot_Q8NFH5 [extracellular] + pmet_HMR_7796_REV [nucleus] => UTP [cytosol] | several | - | NUP35 | -
(reversible) (No23) | 7.01459e-10 prot_Q9H1M0 [extracellular] + pmet_HMR_7796_REV [nucleus] => UTP [cytosol] | several | - | NUP62CL | -
(reversible) (No24) | 7.01459e-10 prot_P37198 [extracellular] + pmet_HMR_7796_REV [nucleus] => UTP [cytosol] | several | - | NUP62 | -
(reversible) (No1) | 4.2735e-08 prot_Q9Y4D2 [extracellular] + pmet_HMR_0664_REV [endoplasmic reticulum] => TAG-LD pool [cytosol] | several | - | DAGLA | -
(reversible) (No2) | 4.2735e-08 prot_Q8NCG7 [extracellular] + pmet_HMR_0664_REV [endoplasmic reticulum] => TAG-LD pool [cytosol] | several | - | DAGLB | -
(reversible) (No1) | 1.63399e-06 prot_Q9P0L0 [extracellular] + pmet_HMR_0730_REV [endoplasmic reticulum] => ceramide pool [cytosol] | several | - | VAPA | -
(reversible) (No2) | 1.63399e-06 prot_Q9Y5P4 [extracellular] + pmet_HMR_0730_REV [endoplasmic reticulum] => ceramide pool [cytosol] | several | - | CERT1 | -
(reversible) (No3) | 1.63399e-06 prot_O95292 [extracellular] + pmet_HMR_0730_REV [endoplasmic reticulum] => ceramide pool [cytosol] | several | - | VAPB | -
(reversible) (No4) | 0.000326797 prot_P78368 [extracellular] + pmet_HMR_0730_REV [endoplasmic reticulum] => ceramide pool [cytosol] | several | - | CSNK1G2 | -
(reversible) (No5) | 1.63399e-06 prot_Q5SGD2 [extracellular] + pmet_HMR_0730_REV [endoplasmic reticulum] => ceramide pool [cytosol] | several | - | PPM1L | -
(reversible) (No6) | 2.80584e-05 prot_Q15139 [extracellular] + pmet_HMR_0730_REV [endoplasmic reticulum] => ceramide pool [cytosol] | several | - | PRKD1 | -
(reversible) (No1) | 5.26593e-08 prot_P35354 [extracellular] + pmet_HMR_1392_REV [endoplasmic reticulum] => 2 H+ [cytosol] + prostaglandin G1 [cytosol] | several | - | PTGS2 | -
(reversible) (No2) | 5.26593e-08 prot_P23219 [extracellular] + pmet_HMR_1392_REV [endoplasmic reticulum] => 2 H+ [cytosol] + prostaglandin G1 [cytosol] | several | - | PTGS1 | -
Carnitine O-Palmitoyltransferase (reversible) (No1) | 0.00574384 prot_P50416 [extracellular] + pmet_C161CPT12_REV [cytosol] => L-carnitine [cytosol] + (2E)-hexadecenoyl-CoA [cytosol] | several | - | CPT1A | -
Carnitine O-Palmitoyltransferase (reversible) (No2) | 0.00574384 prot_Q8TCG5 [extracellular] + pmet_C161CPT12_REV [cytosol] => L-carnitine [cytosol] + (2E)-hexadecenoyl-CoA [cytosol] | several | - | CPT1C | -
Carnitine O-Palmitoyltransferase (reversible) (No3) | 0.00574384 prot_Q92523 [extracellular] + pmet_C161CPT12_REV [cytosol] => L-carnitine [cytosol] + (2E)-hexadecenoyl-CoA [cytosol] | several | - | CPT1B | -
Transport of Octadecenoyl Coenzyme A into Mitochondrial Matrix (reversible) (No1) | 0.00574384 prot_P50416 [extracellular] + pmet_C181CPT1_REV [cytosol] => L-carnitine [cytosol] + oleoyl-CoA [cytosol] | several | - | CPT1A | -
Transport of Octadecenoyl Coenzyme A into Mitochondrial Matrix (reversible) (No2) | 0.00574384 prot_Q8TCG5 [extracellular] + pmet_C181CPT1_REV [cytosol] => L-carnitine [cytosol] + oleoyl-CoA [cytosol] | several | - | CPT1C | -
Transport of Octadecenoyl Coenzyme A into Mitochondrial Matrix (reversible) (No3) | 0.00574384 prot_Q92523 [extracellular] + pmet_C181CPT1_REV [cytosol] => L-carnitine [cytosol] + oleoyl-CoA [cytosol] | several | - | CPT1B | -
ATP Creatine Kinase (reversible) (No1) | 5.74752e-07 prot_P17540 [extracellular] + pmet_CK_REV [mitochondria] => ATP [mitochondria] + creatine [mitochondria] | several | - | CKMT2 | -
ATP Creatine Kinase (reversible) (No2) | 5.74752e-07 prot_P12532 [extracellular] + pmet_CK_REV [mitochondria] => ATP [mitochondria] + creatine [mitochondria] | several | - | CKMT1A | -
ATP Creatine Kinase, Cytosolic (reversible) (No1) | 5.74752e-07 prot_P06732 [extracellular] + pmet_CKc_REV [cytosol] => ATP [cytosol] + creatine [cytosol] | several | - | CKM | -
ATP Creatine Kinase, Cytosolic (reversible) (No2) | 5.74752e-07 prot_P12277 [extracellular] + pmet_CKc_REV [cytosol] => ATP [cytosol] + creatine [cytosol] | several | - | CKB | -
Carnitine Dimethyl Nonanoyl Transferase, Revsible, Peroxisomal (reversible) (No1) | 0.000756888 prot_Q9UKG9 [extracellular] + pmet_CSNAT2x_REV [peroxisome] => L-carnitine [peroxisome] + 4,8 Dimethylnonanoyl Coenzyme A [peroxisome] | several | - | CROT | -
Carnitine Dimethyl Nonanoyl Transferase, Revsible, Peroxisomal (reversible) (No2) | 7.21501e-06 prot_P43155 [extracellular] + pmet_CSNAT2x_REV [peroxisome] => L-carnitine [peroxisome] + 4,8 Dimethylnonanoyl Coenzyme A [peroxisome] | several | - | CRAT | -
Diacylglycerol Phosphate Kinase (Homo Sapiens) (reversible) (No1) | 1.20773e-05 prot_P49619 [extracellular] + pmet_DAGK_hs_REV [cytosol] => 1,2-diacylglycerol-LD-TAG pool [cytosol] + ATP [cytosol] | several | - | DGKG | -
Diacylglycerol Phosphate Kinase (Homo Sapiens) (reversible) (No2) | 1.20773e-05 prot_P23743 [extracellular] + pmet_DAGK_hs_REV [cytosol] => 1,2-diacylglycerol-LD-TAG pool [cytosol] + ATP [cytosol] | several | - | DGKA | -
Diacylglycerol Phosphate Kinase (Homo Sapiens) (reversible) (No3) | 1.20773e-05 prot_Q16760 [extracellular] + pmet_DAGK_hs_REV [cytosol] => 1,2-diacylglycerol-LD-TAG pool [cytosol] + ATP [cytosol] | several | - | DGKD | -
Diacylglycerol Phosphate Kinase (Homo Sapiens) (reversible) (No4) | 1.20773e-05 prot_Q86XP1 [extracellular] + pmet_DAGK_hs_REV [cytosol] => 1,2-diacylglycerol-LD-TAG pool [cytosol] + ATP [cytosol] | several | - | DGKH | -
Diacylglycerol Phosphate Kinase (Homo Sapiens) (reversible) (No5) | 1.20773e-05 prot_Q9Y6T7 [extracellular] + pmet_DAGK_hs_REV [cytosol] => 1,2-diacylglycerol-LD-TAG pool [cytosol] + ATP [cytosol] | several | - | DGKB | -
Diacylglycerol Phosphate Kinase (Homo Sapiens) (reversible) (No6) | 1.20773e-05 prot_P52824 [extracellular] + pmet_DAGK_hs_REV [cytosol] => 1,2-diacylglycerol-LD-TAG pool [cytosol] + ATP [cytosol] | several | - | DGKQ | -
Diacylglycerol Phosphate Kinase (Homo Sapiens) (reversible) (No7) | 1.20773e-05 prot_Q13574 [extracellular] + pmet_DAGK_hs_REV [cytosol] => 1,2-diacylglycerol-LD-TAG pool [cytosol] + ATP [cytosol] | several | - | DGKZ | -
Diacylglycerol Phosphate Kinase (Homo Sapiens) (reversible) (No8) | 1.20773e-05 prot_P52429 [extracellular] + pmet_DAGK_hs_REV [cytosol] => 1,2-diacylglycerol-LD-TAG pool [cytosol] + ATP [cytosol] | several | - | DGKE | -
Carnitine O-Palmitoyltransferase (reversible) (No1) | 0.00574384 prot_P50416 [extracellular] + pmet_DLNLCGCPT1_REV [cytosol] => dihomo-gamma-linolenoyl-CoA [cytosol] + L-carnitine [cytosol] | several | - | CPT1A | -
Carnitine O-Palmitoyltransferase (reversible) (No2) | 0.00574384 prot_Q8TCG5 [extracellular] + pmet_DLNLCGCPT1_REV [cytosol] => dihomo-gamma-linolenoyl-CoA [cytosol] + L-carnitine [cytosol] | several | - | CPT1C | -
Carnitine O-Palmitoyltransferase (reversible) (No3) | 0.00574384 prot_Q92523 [extracellular] + pmet_DLNLCGCPT1_REV [cytosol] => dihomo-gamma-linolenoyl-CoA [cytosol] + L-carnitine [cytosol] | several | - | CPT1B | -
Diphosphoglyceromutase (reversible) (No1) | 0.0750751 prot_P18669 [extracellular] + pmet_DPGM_REV [cytosol] => 1,3-bisphospho-D-glycerate [cytosol] | several | - | PGAM1 | -
Diphosphoglyceromutase (reversible) (No2) | 0.0750751 prot_P07738 [extracellular] + pmet_DPGM_REV [cytosol] => 1,3-bisphospho-D-glycerate [cytosol] | several | - | BPGM | -
Carnitine O-Palmitoyltransferase (reversible) (No1) | 0.00574384 prot_P50416 [extracellular] + pmet_ELAIDCPT1_REV [cytosol] => (2E)-octadecenoyl-CoA [cytosol] + L-carnitine [cytosol] | several | - | CPT1A | -
Carnitine O-Palmitoyltransferase (reversible) (No2) | 0.00574384 prot_Q8TCG5 [extracellular] + pmet_ELAIDCPT1_REV [cytosol] => (2E)-octadecenoyl-CoA [cytosol] + L-carnitine [cytosol] | several | - | CPT1C | -
Carnitine O-Palmitoyltransferase (reversible) (No3) | 0.00574384 prot_Q92523 [extracellular] + pmet_ELAIDCPT1_REV [cytosol] => (2E)-octadecenoyl-CoA [cytosol] + L-carnitine [cytosol] | several | - | CPT1B | -
Fatty Acid Electroneutral Transport (reversible) (No1) | 0.0106838 prot_Q6PCB7 [extracellular] + pmet_FATP1t_REV [extracellular] => Na+ [cytosol] + palmitate [cytosol] | several | - | SLC27A1 | -
Fatty Acid Electroneutral Transport (reversible) (No2) | 0.0106838 prot_Q5K4L6 [extracellular] + pmet_FATP1t_REV [extracellular] => Na+ [cytosol] + palmitate [cytosol] | several | - | SLC27A3 | -
Fatty Acid Electroneutral Transport (reversible) (No3) | 0.0106838 prot_Q6P1M0 [extracellular] + pmet_FATP1t_REV [extracellular] => Na+ [cytosol] + palmitate [cytosol] | several | - | SLC27A4 | -
Fatty Acid Electroneutral Transport (reversible) (No1) | 0.000178148 prot_Q9Y2P5 [extracellular] + pmet_FATP6t_REV [extracellular] => adrenic acid [cytosol] + Na+ [cytosol] | several | - | SLC27A5 | -
Fatty Acid Electroneutral Transport (reversible) (No2) | 0.000231481 prot_O14975 [extracellular] + pmet_FATP6t_REV [extracellular] => adrenic acid [cytosol] + Na+ [cytosol] | several | - | SLC27A2 | -
Fatty Acid Electroneutral Transport (reversible) (No1) | 0.000178148 prot_Q9Y2P5 [extracellular] + pmet_FATP7t_REV [extracellular] => DHA [cytosol] + Na+ [cytosol] | several | - | SLC27A5 | -
Fatty Acid Electroneutral Transport (reversible) (No2) | 0.000231481 prot_O14975 [extracellular] + pmet_FATP7t_REV [extracellular] => DHA [cytosol] + Na+ [cytosol] | several | - | SLC27A2 | -
Fatty Acid Electroneutral Transport (reversible) (No1) | 0.000178148 prot_Q9Y2P5 [extracellular] + pmet_FATP8t_REV [extracellular] => lignocerate [cytosol] + Na+ [cytosol] | several | - | SLC27A5 | -
Fatty Acid Electroneutral Transport (reversible) (No2) | 0.000231481 prot_O14975 [extracellular] + pmet_FATP8t_REV [extracellular] => lignocerate [cytosol] + Na+ [cytosol] | several | - | SLC27A2 | -
Fatty Acid Electroneutral Transport (reversible) (No1) | 0.000178148 prot_Q9Y2P5 [extracellular] + pmet_FATP9t_REV [extracellular] => Na+ [cytosol] + nervonic acid [cytosol] | several | - | SLC27A5 | -
Fatty Acid Electroneutral Transport (reversible) (No2) | 0.000231481 prot_O14975 [extracellular] + pmet_FATP9t_REV [extracellular] => Na+ [cytosol] + nervonic acid [cytosol] | several | - | SLC27A2 | -
Carnitine O-Palmitoyltransferase (reversible) (No1) | 0.00574384 prot_P50416 [extracellular] + pmet_HEXCCPT1_REV [cytosol] => hexacosanoyl-CoA [cytosol] + L-carnitine [cytosol] | several | - | CPT1A | -
Carnitine O-Palmitoyltransferase (reversible) (No2) | 0.00574384 prot_Q8TCG5 [extracellular] + pmet_HEXCCPT1_REV [cytosol] => hexacosanoyl-CoA [cytosol] + L-carnitine [cytosol] | several | - | CPT1C | -
Carnitine O-Palmitoyltransferase (reversible) (No3) | 0.00574384 prot_Q92523 [extracellular] + pmet_HEXCCPT1_REV [cytosol] => hexacosanoyl-CoA [cytosol] + L-carnitine [cytosol] | several | - | CPT1B | -
Isopentenyl-Diphosphate D-Isomerase (reversible) (No1) | 0.000528095 prot_Q13907 [extracellular] + pmet_IPDDIx_REV [peroxisome] => isopentenyl-pPP [peroxisome] | several | - | IDI1 | -
Isopentenyl-Diphosphate D-Isomerase (reversible) (No2) | 0.000528095 prot_Q9BXS1 [extracellular] + pmet_IPDDIx_REV [peroxisome] => isopentenyl-pPP [peroxisome] | several | - | IDI2 | -
Carnitine O-Palmitoyltransferase (reversible) (No1) | 0.00574384 prot_P50416 [extracellular] + pmet_LNLNCACPT1_REV [cytosol] => L-carnitine [cytosol] + linolenoyl-CoA [cytosol] | several | - | CPT1A | -
Carnitine O-Palmitoyltransferase (reversible) (No2) | 0.00574384 prot_Q8TCG5 [extracellular] + pmet_LNLNCACPT1_REV [cytosol] => L-carnitine [cytosol] + linolenoyl-CoA [cytosol] | several | - | CPT1C | -
Carnitine O-Palmitoyltransferase (reversible) (No3) | 0.00574384 prot_Q92523 [extracellular] + pmet_LNLNCACPT1_REV [cytosol] => L-carnitine [cytosol] + linolenoyl-CoA [cytosol] | several | - | CPT1B | -
Nicotinamide-Nucleotide Adenylyltransferase (reversible) (No1) | 5.15358e-06 prot_Q9BZQ4 [extracellular] + pmet_NMNATr_REV [cytosol] => ATP [cytosol] + H+ [cytosol] + nicotinamide D-ribonucleotide [cytosol] | several | - | NMNAT2 | -
Nicotinamide-Nucleotide Adenylyltransferase (reversible) (No2) | 5.15358e-06 prot_Q96T66 [extracellular] + pmet_NMNATr_REV [cytosol] => ATP [cytosol] + H+ [cytosol] + nicotinamide D-ribonucleotide [cytosol] | several | - | NMNAT3 | -
Phenylalanine Transaminase, Mitochondrial (reversible) (No1) | 2.52525e-06 prot_P00505 [extracellular] + pmet_PHETA1m_REV [mitochondria] => AKG [mitochondria] + phenylalanine [mitochondria] | several | - | GOT2 | -
Phenylalanine Transaminase, Mitochondrial (reversible) (No2) | 0.000104428 prot_P17735 [extracellular] + pmet_PHETA1m_REV [mitochondria] => AKG [mitochondria] + phenylalanine [mitochondria] | several | - | TAT | -
Carnitine Fatty-Acyl Transferase (reversible) (No1) | 0.00574384 prot_P50416 [extracellular] + pmet_RTOTAL2CRNCPT1_REV [cytosol] => L-carnitine [cytosol] + R Total 2 Coenzyme A [cytosol] | several | - | CPT1A | -
Carnitine Fatty-Acyl Transferase (reversible) (No2) | 0.00574384 prot_Q8TCG5 [extracellular] + pmet_RTOTAL2CRNCPT1_REV [cytosol] => L-carnitine [cytosol] + R Total 2 Coenzyme A [cytosol] | several | - | CPT1C | -
Carnitine Fatty-Acyl Transferase (reversible) (No3) | 0.00574384 prot_Q92523 [extracellular] + pmet_RTOTAL2CRNCPT1_REV [cytosol] => L-carnitine [cytosol] + R Total 2 Coenzyme A [cytosol] | several | - | CPT1B | -
Carnitine Fatty-Acyl Transferase (reversible) (No1) | 0.00574384 prot_P50416 [extracellular] + pmet_RTOTAL3CRNCPT1_REV [cytosol] => L-carnitine [cytosol] + R Total 3 Coenzyme A [cytosol] | several | - | CPT1A | -
Carnitine Fatty-Acyl Transferase (reversible) (No2) | 0.00574384 prot_Q8TCG5 [extracellular] + pmet_RTOTAL3CRNCPT1_REV [cytosol] => L-carnitine [cytosol] + R Total 3 Coenzyme A [cytosol] | several | - | CPT1C | -
Carnitine Fatty-Acyl Transferase (reversible) (No3) | 0.00574384 prot_Q92523 [extracellular] + pmet_RTOTAL3CRNCPT1_REV [cytosol] => L-carnitine [cytosol] + R Total 3 Coenzyme A [cytosol] | several | - | CPT1B | -
Carnitine Fatty-Acyl Transferase (reversible) (No1) | 0.00574384 prot_P50416 [extracellular] + pmet_RTOTALCRNCPT1_REV [cytosol] => L-carnitine [cytosol] + R Total Coenzyme A [cytosol] | several | - | CPT1A | -
Carnitine Fatty-Acyl Transferase (reversible) (No2) | 0.00574384 prot_Q8TCG5 [extracellular] + pmet_RTOTALCRNCPT1_REV [cytosol] => L-carnitine [cytosol] + R Total Coenzyme A [cytosol] | several | - | CPT1C | -
Carnitine Fatty-Acyl Transferase (reversible) (No3) | 0.00574384 prot_Q92523 [extracellular] + pmet_RTOTALCRNCPT1_REV [cytosol] => L-carnitine [cytosol] + R Total Coenzyme A [cytosol] | several | - | CPT1B | -
Succinyl Coenzyme A:Glycine C-Succinyl-Transferase (Decarboxylating) (reversible) (No1) | 0.000301932 prot_P13196 [extracellular] + pmet_r0196_REV [mitochondria] => glycine [mitochondria] + succinyl-CoA [mitochondria] | several | - | ALAS1 | -
Succinyl Coenzyme A:Glycine C-Succinyl-Transferase (Decarboxylating) (reversible) (No2) | 0.000301932 prot_P22557 [extracellular] + pmet_r0196_REV [mitochondria] => glycine [mitochondria] + succinyl-CoA [mitochondria] | several | - | ALAS2 | -
Trans-Hexadec-2-Enoyl Coenzyme A Reductase (reversible) (No1) | 8.76271e-05 prot_Q9BY49 [extracellular] + pmet_r0309_REV [mitochondria] => NADP+ [mitochondria] + palmitoyl-CoA [mitochondria] | several | - | PECR | -
Trans-Hexadec-2-Enoyl Coenzyme A Reductase (reversible) (No2) | 0.00162443 prot_Q9BV79 [extracellular] + pmet_r0309_REV [mitochondria] => NADP+ [mitochondria] + palmitoyl-CoA [mitochondria] | several | - | MECR | -
Citrate Hydro-Lyase  (reversible) (No1) | 8.41751e-05 prot_Q99798 [extracellular] + pmet_r0317_REV [mitochondria] => citrate [mitochondria] | several | - | ACO2 | -
Citrate Hydro-Lyase  (reversible) (No2) | 8.41751e-05 prot_P21399 [extracellular] + pmet_r0317_REV [mitochondria] => citrate [mitochondria] | several | - | ACO1 | -
Sedoheptulose 1, 7-Bisphosphate D-Glyceraldehyde-3-Phosphate-Lyase Carbon Fixation (reversible) (No1) | 4.65289e-06 prot_P09972 [extracellular] + pmet_r0407_REV [cytosol] => sedoheptulose-1,7-bisphosphate [cytosol] | several | - | ALDOC | -
Sedoheptulose 1, 7-Bisphosphate D-Glyceraldehyde-3-Phosphate-Lyase Carbon Fixation (reversible) (No2) | 4.65289e-06 prot_P05062 [extracellular] + pmet_r0407_REV [cytosol] => sedoheptulose-1,7-bisphosphate [cytosol] | several | - | ALDOB | -

Subsystem: Transport